Organism: Bos taurus
Category: Metabolic
Propagated by homology from PW025222

Reactions among these elements
1. Dihydroxyacetone phosphate + NADH => Glycerol 3-phosphate + NAD; enzyme: Glycerol-3-phosphate dehydrogenase [NAD(+)], cytoplasmic (GPD1)
2. Linoleoyl-CoA + Glycerol 3-phosphate => Coenzyme A + LysoPA(18:2(9Z,12Z)/0:0); enzyme: Glycerol-3-phosphate acyltransferase (GNPAT), glycerol-3-phosphate acyltransferase
3. LysoPA(18:2(9Z,12Z)/0:0) + Osbondoyl-CoA => Coenzyme A + PA(18:2(9Z,12Z)/22:5(4Z,7Z,10Z,13Z,16Z)); enzyme: 1-Acyl-sn-glycerol-3-phosphate acyltransferase (AGPAT1)
4. PA(18:2(9Z,12Z)/22:5(4Z,7Z,10Z,13Z,16Z)) + Water => DG(18:2(9Z,12Z)/22:5(4Z,7Z,10Z,13Z,16Z)/0:0) + Phosphate; enzyme: Phosphatidate phosphatase
5. DG(18:2(9Z,12Z)/22:5(4Z,7Z,10Z,13Z,16Z)/0:0) + Stearidonoyl-CoA => TG(18:2(9Z,12Z)/22:5(4Z,7Z,10Z,13Z,16Z)/18:4(6Z,9Z,12Z,15Z)) + Coenzyme A; enzyme: Diacylglycerol O-acyltransferase

Proteins
Glycerol-3-phosphate dehydrogenase [NAD(+)], cytoplasmic (GPD1, Q5EA88)

Metabolites
Coenzyme A; DG(18:2(9Z,12Z)/22:5(4Z,7Z,10Z,13Z,16Z)/0:0); Dihydroxyacetone phosphate; Glycerol 3-phosphate; Hydrogen Ion; Linoleoyl-CoA; LysoPA(18:2(9Z,12Z)/0:0); NAD; NADH; Osbondoyl-CoA; PA(18:2(9Z,12Z)/22:5(4Z,7Z,10Z,13Z,16Z)); Phosphate; Stearidonoyl-CoA; TG(18:2(9Z,12Z)/22:5(4Z,7Z,10Z,13Z,16Z)/18:4(6Z,9Z,12Z,15Z)); Water

Summary
A triglyceride (TG, triacylglycerol, TAG, or triacylglyceride) is an ester derived from glycerol and three fatty acids. Triglycerides are the main constituents of body fat in humans and other animals, as well as vegetable fat. They are also present in the blood to enable the bidirectional transference of adipose fat and blood glucose from the liver, and are a major component of human skin oils. (Wikipedia) De novo biosynthesis of triglycerides is also known as the phosphatidic acid pathway, and it is mainly associated with the liver and adipose tissue. All membrane-localized enzymes are coloured dark green in the image. First, dihydroxyacetone phosphate (or glycerone phosphate) from glycolysis is used by the cytosolic enzyme glycerol-3-phosphate dehydrogenase [NAD(+)] to synthesize sn-glycerol 3-phosphate. Second, the mitochondrial outer membrane enzyme glycerol-3-phosphate acyltransferase esterifies an acyl-group to the sn-1 position of sn-glycerol 3-phosphate to form 1-acyl-sn-glycerol 3-phosphate (lysophosphatidic acid or LPA). The next three steps are localized to the endoplasmic reticulum membrane. The enzyme 1-acyl-sn-glycerol-3-phosphate acyltransferase converts LPA into phosphatidic acid (1,2-diacyl-sn-glycerol 3-phosphate) by esterifying an acyl-group to the sn-2 position of the glycerol backbone. Next, magnesium-dependent phosphatidate phosphatase catalyzes the conversion of phosphatidic acid into diacylglycerol. Last, the enzyme diacylglycerol O-acyltransferase synthesizes triacylglycerol from diacylglycerol and a fatty acyl-CoA.

Pathway: De Novo Triacylglycerol Biosynthesis TG(18:2(9Z,12Z)/22:5(4Z,7Z,10Z,13Z,16Z)/18:4(6Z,9Z,12Z,15Z)) (PW158453)